Phenylalanine metabolism in Mobiluncus mulieris 28 1
Subsystem of AGORA2 Mobiluncus mulieris 28 1, a genome-scale metabolic model of Mobiluncus mulieris 28 1, version 2.01. It holds 6 reactions and 6 genes.
Reactions are grouped by the subsystem they have in other AGORA2 strains.

1. 3-deoxy-D-arabino-heptulosonate 7-phosphate synthetase (DDPA), EC 4.1.2.15
   D-Erythrose 4-phosphate + H2O + Phosphoenolpyruvate -> 2-Dehydro-3-deoxy-D-arabino-heptonate 7-phosphate + phosphate  (cytoplasm)
   Genes: HMPREF0578_RS06265 and unknown genes

2. 3-dehydroquinate synthase (DHQS), EC 4.2.3.4
   2-Dehydro-3-deoxy-D-arabino-heptonate 7-phosphate -> 3-Dehydroquinate + phosphate  (cytoplasm)
   Genes: HMPREF0578_RS06715

3. 3-dehydroquinate dehydratase, irreversible (DHQTi), EC 4.2.1.10
   3-Dehydroquinate -> 3-Dehydroshikimate + H2O  (cytoplasm)
   Genes: HMPREF0578_RS02460

4. shikimate dehydrogenase (SHK3Dr), EC 1.1.1.25
   3-Dehydroshikimate + H+ + NADPH <-> NADP+ + Shikimate  (cytoplasm)
   Genes: HMPREF0578_RS06700

5. 3-phosphoshikimate 1-carboxyvinyltransferase (PSCVT), EC 2.5.1.19
   Phosphoenolpyruvate + Shikimate 5-phosphate <-> 5-O-(1-Carboxyvinyl)-3-phosphoshikimate + phosphate  (cytoplasm)
   Genes: HMPREF0578_RS09585

6. chorismate synthase (CHORS), EC 4.2.3.5
   5-O-(1-Carboxyvinyl)-3-phosphoshikimate -> chorismate + phosphate  (cytoplasm)
   Genes: HMPREF0578_RS06710